Pathway: Metabolic pathways - Capnocytophaga sp. H4358 (part 1 of 5)
KEGG pathway caph01100
Organism: Capnocytophaga sp. H4358 (Prokaryotes > Bacteria > Bacteroidota > Capnocytophaga)
The steps and any description are KEGG's general ones. This genome's genes are matched to them by orthology.
Class: Pathway map

Fatty acid biosynthesis, elongation (module M00083, complete in this genome):
Step 1: Acetyl-[acyl-carrier protein] + Malonyl-[acyl-carrier protein] <=> Acetoacetyl-[acp]. Acetyl-[acyl-carrier protein] + Malonyl-[acyl-carrier protein] <=> Acetoacetyl-[acp] + CO2 + Acyl-carrier protein (R04355, EC 2.3.1.179). Catalysed by 3-oxoacyl-[acyl-carrier-protein] synthase II: CGC49_03205, fabF (CGC49_07685).
Step 2: Acetoacetyl-[acp] <=> (3R)-3-Hydroxybutanoyl-[acyl-carrier protein]. (3R)-3-Hydroxybutanoyl-[acyl-carrier protein] + NADP+ <=> Acetoacetyl-[acp] + NADPH + H+ (R04533, EC 1.1.1.100). Catalysed by 3-oxoacyl-[acyl-carrier protein] reductase: fabG (CGC49_02345).
Step 3: (3R)-3-Hydroxybutanoyl-[acyl-carrier protein] <=> But-2-enoyl-[acyl-carrier protein]. (3R)-3-Hydroxybutanoyl-[acyl-carrier protein] <=> But-2-enoyl-[acyl-carrier protein] + H2O (R04428, EC 4.2.1.59). Catalysed by UDP-3-O-[3-hydroxymyristoyl] N-acetylglucosamine deacetylase / 3-hydroxyacyl-[acyl-carrier-protein] dehydratase: CGC49_00610.
Step 4: But-2-enoyl-[acyl-carrier protein] <=> Butyryl-[acp]. Butyryl-[acp] + NAD+ <=> But-2-enoyl-[acyl-carrier protein] + NADH + H+ (R04429, EC 1.3.1.9). Catalysed by enoyl-[acyl-carrier protein] reductase I: CGC49_08515; enoyl-[acyl-carrier protein] reductase II: CGC49_05280. Alternatively: Butyryl-[acp] + NADP+ <=> But-2-enoyl-[acyl-carrier protein] + NADPH + H+ (R04430, EC 1.3.1.10). Catalysed by enoyl-[acyl-carrier protein] reductase I: CGC49_08515.
Step 5: Butyryl-[acp] + Malonyl-[acyl-carrier protein] <=> 3-Oxohexanoyl-[acp]. Butyryl-[acp] + Malonyl-[acyl-carrier protein] <=> 3-Oxohexanoyl-[acp] + CO2 + Acyl-carrier protein (R04952, EC 2.3.1.179). Catalysed by 3-oxoacyl-[acyl-carrier-protein] synthase II: CGC49_03205, fabF.
Step 6: 3-Oxohexanoyl-[acp] <=> (3R)-3-Hydroxyhexanoyl-[acyl-carrier protein]. (3R)-3-Hydroxyhexanoyl-[acyl-carrier protein] + NADP+ <=> 3-Oxohexanoyl-[acp] + NADPH + H+ (R04953, EC 1.1.1.100). Catalysed by 3-oxoacyl-[acyl-carrier protein] reductase: fabG.
Step 7: (3R)-3-Hydroxyhexanoyl-[acyl-carrier protein] <=> trans-Hex-2-enoyl-[acp]. (3R)-3-Hydroxyhexanoyl-[acyl-carrier protein] <=> trans-Hex-2-enoyl-[acp] + H2O (R04954, EC 4.2.1.59). Catalysed by UDP-3-O-[3-hydroxymyristoyl] N-acetylglucosamine deacetylase / 3-hydroxyacyl-[acyl-carrier-protein] dehydratase: CGC49_00610.
Step 8: trans-Hex-2-enoyl-[acp] <=> Hexanoyl-[acp]. Hexanoyl-[acp] + NAD+ <=> trans-Hex-2-enoyl-[acp] + NADH + H+ (R04955, EC 1.3.1.9). Catalysed by enoyl-[acyl-carrier protein] reductase I: CGC49_08515; enoyl-[acyl-carrier protein] reductase II: CGC49_05280. Alternatively: Hexanoyl-[acp] + NADP+ <=> trans-Hex-2-enoyl-[acp] + NADPH + H+ (R04956, EC 1.3.1.10). Catalysed by enoyl-[acyl-carrier protein] reductase I: CGC49_08515.
Step 9: Hexanoyl-[acp] + Malonyl-[acyl-carrier protein] <=> 3-Oxooctanoyl-[acp]. Hexanoyl-[acp] + Malonyl-[acyl-carrier protein] <=> 3-Oxooctanoyl-[acp] + CO2 + Acyl-carrier protein (R04957, EC 2.3.1.179). Catalysed by 3-oxoacyl-[acyl-carrier-protein] synthase II: CGC49_03205, fabF.
Step 10: 3-Oxooctanoyl-[acp] <=> (3R)-3-Hydroxyoctanoyl-[acyl-carrier protein]. (3R)-3-Hydroxyoctanoyl-[acyl-carrier protein] + NADP+ <=> 3-Oxooctanoyl-[acp] + NADPH + H+ (R04536, EC 1.1.1.100). Catalysed by 3-oxoacyl-[acyl-carrier protein] reductase: fabG.
Step 11: (3R)-3-Hydroxyoctanoyl-[acyl-carrier protein] <=> trans-Oct-2-enoyl-[acp]. (3R)-3-Hydroxyoctanoyl-[acyl-carrier protein] <=> trans-Oct-2-enoyl-[acp] + H2O (R04537, EC 4.2.1.59). Catalysed by UDP-3-O-[3-hydroxymyristoyl] N-acetylglucosamine deacetylase / 3-hydroxyacyl-[acyl-carrier-protein] dehydratase: CGC49_00610.
Step 12: trans-Oct-2-enoyl-[acp] <=> Octanoyl-[acp]. Octanoyl-[acp] + NAD+ <=> trans-Oct-2-enoyl-[acp] + NADH + H+ (R04958, EC 1.3.1.9). Catalysed by enoyl-[acyl-carrier protein] reductase I: CGC49_08515; enoyl-[acyl-carrier protein] reductase II: CGC49_05280. Alternatively: Octanoyl-[acp] + NADP+ <=> trans-Oct-2-enoyl-[acp] + NADPH + H+ (R04959, EC 1.3.1.10). Catalysed by enoyl-[acyl-carrier protein] reductase I: CGC49_08515.
Step 13: Octanoyl-[acp] + Malonyl-[acyl-carrier protein] <=> 3-Oxodecanoyl-[acp]. Octanoyl-[acp] + Malonyl-[acyl-carrier protein] <=> 3-Oxodecanoyl-[acp] + CO2 + Acyl-carrier protein (R04960, EC 2.3.1.179). Catalysed by 3-oxoacyl-[acyl-carrier-protein] synthase II: CGC49_03205, fabF.
Step 14: 3-Oxodecanoyl-[acp] <=> (3R)-3-Hydroxydecanoyl-[acyl-carrier protein]. (3R)-3-Hydroxydecanoyl-[acyl-carrier protein] + NADP+ <=> 3-Oxodecanoyl-[acp] + NADPH (R04534, EC 1.1.1.100). Catalysed by 3-oxoacyl-[acyl-carrier protein] reductase: fabG.
Step 15: (3R)-3-Hydroxydecanoyl-[acyl-carrier protein] <=> trans-Dec-2-enoyl-[acp]. (3R)-3-Hydroxydecanoyl-[acyl-carrier protein] <=> trans-Dec-2-enoyl-[acp] + H2O (R04535, EC 4.2.1.59). Catalysed by UDP-3-O-[3-hydroxymyristoyl] N-acetylglucosamine deacetylase / 3-hydroxyacyl-[acyl-carrier-protein] dehydratase: CGC49_00610.
Step 16: trans-Dec-2-enoyl-[acp] <=> Decanoyl-[acp]. Decanoyl-[acp] + NAD+ <=> trans-Dec-2-enoyl-[acp] + NADH + H+ (R04961, EC 1.3.1.9). Catalysed by enoyl-[acyl-carrier protein] reductase I: CGC49_08515; enoyl-[acyl-carrier protein] reductase II: CGC49_05280. Alternatively: Decanoyl-[acp] + NADP+ <=> trans-Dec-2-enoyl-[acp] + NADPH + H+ (R04962, EC 1.3.1.10). Catalysed by enoyl-[acyl-carrier protein] reductase I: CGC49_08515.
Step 17: Decanoyl-[acp] + Malonyl-[acyl-carrier protein] <=> 3-Oxododecanoyl-[acp]. Decanoyl-[acp] + Malonyl-[acyl-carrier protein] <=> 3-Oxododecanoyl-[acp] + CO2 + Acyl-carrier protein (R04963, EC 2.3.1.179). Catalysed by 3-oxoacyl-[acyl-carrier-protein] synthase II: CGC49_03205, fabF.
Step 18: 3-Oxododecanoyl-[acp] <=> (3R)-3-Hydroxydodecanoyl-[acyl-carrier protein]. (3R)-3-Hydroxydodecanoyl-[acyl-carrier protein] + NADP+ <=> 3-Oxododecanoyl-[acp] + NADPH + H+ (R04964, EC 1.1.1.100). Catalysed by 3-oxoacyl-[acyl-carrier protein] reductase: fabG.
Step 19: (3R)-3-Hydroxydodecanoyl-[acyl-carrier protein] <=> trans-Dodec-2-enoyl-[acp]. (3R)-3-Hydroxydodecanoyl-[acyl-carrier protein] <=> trans-Dodec-2-enoyl-[acp] + H2O (R04965, EC 4.2.1.59). Catalysed by UDP-3-O-[3-hydroxymyristoyl] N-acetylglucosamine deacetylase / 3-hydroxyacyl-[acyl-carrier-protein] dehydratase: CGC49_00610.
Step 20: trans-Dodec-2-enoyl-[acp] <=> Dodecanoyl-[acyl-carrier protein]. Dodecanoyl-[acyl-carrier protein] + NAD+ <=> trans-Dodec-2-enoyl-[acp] + NADH + H+ (R04724, EC 1.3.1.9). Catalysed by enoyl-[acyl-carrier protein] reductase I: CGC49_08515; enoyl-[acyl-carrier protein] reductase II: CGC49_05280. Alternatively: Dodecanoyl-[acyl-carrier protein] + NADP+ <=> trans-Dodec-2-enoyl-[acp] + NADPH + H+ (R04725, EC 1.3.1.10). Catalysed by enoyl-[acyl-carrier protein] reductase I: CGC49_08515.
Step 21: Dodecanoyl-[acyl-carrier protein] + Malonyl-[acyl-carrier protein] <=> 3-Oxotetradecanoyl-[acp]. Dodecanoyl-[acyl-carrier protein] + Malonyl-[acyl-carrier protein] <=> 3-Oxotetradecanoyl-[acp] + CO2 + Acyl-carrier protein (R04726, EC 2.3.1.179). Catalysed by 3-oxoacyl-[acyl-carrier-protein] synthase II: CGC49_03205, fabF.
Step 22: 3-Oxotetradecanoyl-[acp] <=> (3R)-3-Hydroxytetradecanoyl-[acyl-carrier protein]. (3R)-3-Hydroxytetradecanoyl-[acyl-carrier protein] + NADP+ <=> 3-Oxotetradecanoyl-[acp] + NADPH + H+ (R04566, EC 1.1.1.100). Catalysed by 3-oxoacyl-[acyl-carrier protein] reductase: fabG.
Step 23: (3R)-3-Hydroxytetradecanoyl-[acyl-carrier protein] <=> trans-Tetradec-2-enoyl-[acp]. (3R)-3-Hydroxytetradecanoyl-[acyl-carrier protein] <=> trans-Tetradec-2-enoyl-[acp] + H2O (R04568, EC 4.2.1.59). Catalysed by UDP-3-O-[3-hydroxymyristoyl] N-acetylglucosamine deacetylase / 3-hydroxyacyl-[acyl-carrier-protein] dehydratase: CGC49_00610.
Step 24: trans-Tetradec-2-enoyl-[acp] <=> Tetradecanoyl-[acp]. Tetradecanoyl-[acp] + NAD+ <=> trans-Tetradec-2-enoyl-[acp] + NADH + H+ (R04966, EC 1.3.1.9). Catalysed by enoyl-[acyl-carrier protein] reductase I: CGC49_08515; enoyl-[acyl-carrier protein] reductase II: CGC49_05280. Alternatively: Tetradecanoyl-[acp] + NADP+ <=> trans-Tetradec-2-enoyl-[acp] + NADPH + H+ (R04967, EC 1.3.1.10). Catalysed by enoyl-[acyl-carrier protein] reductase I: CGC49_08515.
Step 25: Tetradecanoyl-[acp] + Malonyl-[acyl-carrier protein] <=> 3-Oxohexadecanoyl-[acp]. Tetradecanoyl-[acp] + Malonyl-[acyl-carrier protein] <=> 3-Oxohexadecanoyl-[acp] + CO2 + Acyl-carrier protein (R04968, EC 2.3.1.179). Catalysed by 3-oxoacyl-[acyl-carrier-protein] synthase II: CGC49_03205, fabF.
Step 26: 3-Oxohexadecanoyl-[acp] <=> (3R)-3-Hydroxypalmitoyl-[acyl-carrier protein]. (3R)-3-Hydroxypalmitoyl-[acyl-carrier protein] + NADP+ <=> 3-Oxohexadecanoyl-[acp] + NADPH + H+ (R04543, EC 1.1.1.100). Catalysed by 3-oxoacyl-[acyl-carrier protein] reductase: fabG.
Step 27: (3R)-3-Hydroxypalmitoyl-[acyl-carrier protein] <=> trans-Hexadec-2-enoyl-[acp]. (3R)-3-Hydroxypalmitoyl-[acyl-carrier protein] <=> trans-Hexadec-2-enoyl-[acp] + H2O (R04544, EC 4.2.1.59). Catalysed by UDP-3-O-[3-hydroxymyristoyl] N-acetylglucosamine deacetylase / 3-hydroxyacyl-[acyl-carrier-protein] dehydratase: CGC49_00610.
Step 28: trans-Hexadec-2-enoyl-[acp] <=> Hexadecanoyl-[acp]. Hexadecanoyl-[acp] + NAD+ <=> trans-Hexadec-2-enoyl-[acp] + NADH + H+ (R04969, EC 1.3.1.9). Catalysed by enoyl-[acyl-carrier protein] reductase I: CGC49_08515; enoyl-[acyl-carrier protein] reductase II: CGC49_05280. Alternatively: Hexadecanoyl-[acp] + NADP+ <=> trans-Hexadec-2-enoyl-[acp] + NADPH + H+ (R04970, EC 1.3.1.10). Catalysed by enoyl-[acyl-carrier protein] reductase I: CGC49_08515.

Citrate cycle (TCA cycle, Krebs cycle) (module M00009, complete in this genome):
Step 1: Acetyl-CoA + Oxaloacetate <=> Citrate. Citrate + CoA <=> Acetyl-CoA + H2O + Oxaloacetate (R00351, EC 2.3.3.1). Catalysed by citrate synthase: CGC49_08465.
Step 2: Citrate <=> Isocitrate. Citrate <=> cis-Aconitate + H2O (R01325, EC 4.2.1.3). Catalysed by aconitate hydratase: CGC49_07270. Then: Isocitrate <=> cis-Aconitate + H2O (R01900, EC 4.2.1.3). Catalysed by aconitate hydratase: CGC49_07270. Alternatively: Citrate <=> Isocitrate (R01324, EC 4.2.1.3). Catalysed by aconitate hydratase: CGC49_07270.
Step 3: Isocitrate <=> 2-Oxoglutarate. Isocitrate + NADP+ <=> Oxalosuccinate + NADPH + H+ (R01899, EC 1.1.1.42). Catalysed by isocitrate dehydrogenase: CGC49_07865. Then: Oxalosuccinate <=> 2-Oxoglutarate + CO2 (R00268, EC 1.1.1.42). Catalysed by isocitrate dehydrogenase: CGC49_07865. Alternatively: Isocitrate + NADP+ <=> 2-Oxoglutarate + CO2 + NADPH + H+ (R00267, EC 1.1.1.42). Catalysed by isocitrate dehydrogenase: CGC49_07865.
Step 4: 2-Oxoglutarate + Enzyme N6-(lipoyl)lysine => [Dihydrolipoyllysine-residue succinyltransferase] S-succinyldihydrolipoyllysine. 2-Oxoglutarate + Thiamin diphosphate <=> 3-Carboxy-1-hydroxypropyl-ThPP + CO2 (R00621, EC 1.2.4.2). Catalysed by 2-oxoglutarate dehydrogenase E1 component: CGC49_09425. Then: 3-Carboxy-1-hydroxypropyl-ThPP + Enzyme N6-(lipoyl)lysine <=> [Dihydrolipoyllysine-residue succinyltransferase] S-succinyldihydrolipoyllysine + Thiamin diphosphate (R03316, EC 1.2.4.2). Catalysed by 2-oxoglutarate dehydrogenase E1 component: CGC49_09425. Alternatively: 2-Oxoglutarate + Enzyme N6-(lipoyl)lysine <=> [Dihydrolipoyllysine-residue succinyltransferase] S-succinyldihydrolipoyllysine + CO2 (R01700, EC 1.2.4.2). Catalysed by 2-oxoglutarate dehydrogenase E1 component: CGC49_09425.
Step 5: [Dihydrolipoyllysine-residue succinyltransferase] S-succinyldihydrolipoyllysine => Succinyl-CoA + Enzyme N6-(dihydrolipoyl)lysine. Succinyl-CoA + Enzyme N6-(dihydrolipoyl)lysine <=> CoA + [Dihydrolipoyllysine-residue succinyltransferase] S-succinyldihydrolipoyllysine (R02570, EC 2.3.1.61). Catalysed by 2-oxoglutarate dehydrogenase E2 component (dihydrolipoamide succinyltransferase): CGC49_09180, CGC49_09445.
Step 6: Enzyme N6-(dihydrolipoyl)lysine <=> Enzyme N6-(lipoyl)lysine. Enzyme N6-(dihydrolipoyl)lysine + NAD+ <=> Enzyme N6-(lipoyl)lysine + NADH + H+ (R07618, EC 1.8.1.4). Catalysed by dihydrolipoyl dehydrogenase: lpdA (CGC49_01610), lpdA (CGC49_02425).
Step 7: Succinyl-CoA <=> Succinate. ATP + Succinate + CoA <=> ADP + Orthophosphate + Succinyl-CoA (R00405, EC 6.2.1.5). Catalysed by succinyl-CoA synthetase alpha subunit: CGC49_00810; succinyl-CoA synthetase beta subunit: CGC49_02325.
Step 8: Succinate <=> Fumarate. Quinone + Succinate <=> Hydroquinone + Fumarate (R02164, EC 1.3.5.1). Catalysed by succinate dehydrogenase flavoprotein subunit: sdhA (CGC49_03115); succinate dehydrogenase iron-sulfur subunit: CGC49_03105; succinate dehydrogenase cytochrome b subunit: CGC49_03120.
Step 9: Fumarate <=> (S)-Malate. (S)-Malate <=> Fumarate + H2O (R01082, EC 4.2.1.2). Catalysed by fumarate hydratase, class II: fumC (CGC49_00820).
Step 10: (S)-Malate <=> Oxaloacetate. (S)-Malate + NAD+ <=> Oxaloacetate + NADH + H+ (R00342, EC 1.1.1.37). Catalysed by malate dehydrogenase: mdh (CGC49_04525).

Valine/isoleucine biosynthesis, pyruvate => valine / 2-oxobutanoate => isoleucine (module M00019, complete in this genome):
Step 1: Pyruvate <=> (S)-2-Acetolactate. (S)-2-Acetolactate + CO2 <=> 2 Pyruvate (R00226, EC 2.2.1.6). Catalysed by acetolactate synthase I/II/III large subunit: ilvB (CGC49_01340); acetolactate synthase I/III small subunit: ilvN (CGC49_01335).
Step 2: (S)-2-Acetolactate <=> 3-Hydroxy-3-methyl-2-oxobutanoic acid (R05071, EC 1.1.1.86). Catalysed by ketol-acid reductoisomerase: CGC49_01330.
Step 3: 3-Hydroxy-3-methyl-2-oxobutanoic acid => (R)-2,3-Dihydroxy-3-methylbutanoate. (R)-2,3-Dihydroxy-3-methylbutanoate + NADP+ <=> 3-Hydroxy-3-methyl-2-oxobutanoic acid + NADPH + H+ (R04440, EC 1.1.1.86). Catalysed by ketol-acid reductoisomerase: CGC49_01330.
- Alternative to steps 2-3: (S)-2-Acetolactate => (R)-2,3-Dihydroxy-3-methylbutanoate. (R)-2,3-Dihydroxy-3-methylbutanoate + NADP+ <=> (S)-2-Acetolactate + NADPH + H+ (R04439, EC 1.1.1.86). Catalysed by ketol-acid reductoisomerase: CGC49_01330.
Step 4: (R)-2,3-Dihydroxy-3-methylbutanoate <=> 3-Methyl-2-oxobutanoic acid. (R)-2,3-Dihydroxy-3-methylbutanoate <=> 3-Methyl-2-oxobutanoic acid + H2O (R04441, EC 4.2.1.9). Catalysed by dihydroxy-acid dehydratase: ilvD (CGC49_01350).
Step 5: 3-Methyl-2-oxobutanoic acid <=> L-Valine. L-Valine + 2-Oxoglutarate <=> 3-Methyl-2-oxobutanoic acid + L-Glutamate (R01214, EC 2.6.1.42). Catalysed by branched-chain amino acid aminotransferase: CGC49_09910, CGC49_10450.
Step 6: New starting compound: 2-Oxobutanoate <=> (S)-2-Aceto-2-hydroxybutanoate. Pyruvate + 2-Oxobutanoate <=> (S)-2-Aceto-2-hydroxybutanoate + CO2 (R08648, EC 2.2.1.6). Catalysed by acetolactate synthase I/II/III large subunit: ilvB; acetolactate synthase I/III small subunit: ilvN.
Step 7: (S)-2-Aceto-2-hydroxybutanoate <=> (R)-3-Hydroxy-3-methyl-2-oxopentanoate (R05069, EC 1.1.1.86). Catalysed by ketol-acid reductoisomerase: CGC49_01330.
Step 8: (R)-3-Hydroxy-3-methyl-2-oxopentanoate => (R)-2,3-Dihydroxy-3-methylpentanoate. (R)-2,3-Dihydroxy-3-methylpentanoate + NADP+ <=> (R)-3-Hydroxy-3-methyl-2-oxopentanoate + NADPH + H+ (R05068, EC 1.1.1.86). Catalysed by ketol-acid reductoisomerase: CGC49_01330.
Step 9: (R)-2,3-Dihydroxy-3-methylpentanoate <=> (S)-3-Methyl-2-oxopentanoic acid. (R)-2,3-Dihydroxy-3-methylpentanoate <=> (S)-3-Methyl-2-oxopentanoic acid + H2O (R05070, EC 4.2.1.9). Catalysed by dihydroxy-acid dehydratase: ilvD.
Step 10: (S)-3-Methyl-2-oxopentanoic acid <=> L-Isoleucine. L-Isoleucine + 2-Oxoglutarate <=> (S)-3-Methyl-2-oxopentanoic acid + L-Glutamate (R02199, EC 2.6.1.42). Catalysed by branched-chain amino acid aminotransferase: CGC49_09910, CGC49_10450.

De novo purine biosynthesis, PRPP + glutamine => IMP (module M00048, complete in this genome):
Step 1: 5-Phospho-alpha-D-ribose 1-diphosphate + L-Glutamine <=> 5-Phosphoribosylamine. 5-Phosphoribosylamine + Diphosphate + L-Glutamate <=> L-Glutamine + 5-Phospho-alpha-D-ribose 1-diphosphate + H2O (R01072, EC 2.4.2.14). Catalysed by amidophosphoribosyltransferase: CGC49_06540.
Step 2: 5-Phosphoribosylamine <=> 5'-Phosphoribosylglycinamide. ATP + 5-Phosphoribosylamine + Glycine <=> ADP + Orthophosphate + 5'-Phosphoribosylglycinamide (R04144, EC 6.3.4.13). Catalysed by phosphoribosylamine---glycine ligase: CGC49_06520.
Step 3: 5'-Phosphoribosylglycinamide <=> 5'-Phosphoribosyl-N-formylglycinamide. 10-Formyltetrahydrofolate + 5'-Phosphoribosylglycinamide <=> Tetrahydrofolate + 5'-Phosphoribosyl-N-formylglycinamide (R04325, EC 2.1.2.2). Catalysed by phosphoribosylglycinamide formyltransferase 1: purN (CGC49_09360).
Step 4: 5'-Phosphoribosyl-N-formylglycinamide <=> 2-(Formamido)-N1-(5'-phosphoribosyl)acetamidine. ATP + 5'-Phosphoribosyl-N-formylglycinamide + L-Glutamine + H2O <=> ADP + Orthophosphate + 2-(Formamido)-N1-(5'-phosphoribosyl)acetamidine + L-Glutamate (R04463, EC 6.3.5.3). Catalysed by phosphoribosylformylglycinamidine synthase: CGC49_05825.
Step 5: 2-(Formamido)-N1-(5'-phosphoribosyl)acetamidine <=> Aminoimidazole ribotide. ATP + 2-(Formamido)-N1-(5'-phosphoribosyl)acetamidine <=> ADP + Orthophosphate + Aminoimidazole ribotide (R04208, EC 6.3.3.1). Catalysed by phosphoribosylformylglycinamidine cyclo-ligase: CGC49_09380.
Step 6: Aminoimidazole ribotide <=> 5-Carboxyamino-1-(5-phospho-D-ribosyl)imidazole. ATP + Aminoimidazole ribotide + HCO3- <=> ADP + Orthophosphate + 5-Carboxyamino-1-(5-phospho-D-ribosyl)imidazole (R07404, EC 6.3.4.18). Catalysed by 5-(carboxyamino)imidazole ribonucleotide synthase: CGC49_07665.
Step 7: 5-Carboxyamino-1-(5-phospho-D-ribosyl)imidazole <=> 1-(5-Phospho-D-ribosyl)-5-amino-4-imidazolecarboxylate (R07405, EC 5.4.99.18). Catalysed by 5-(carboxyamino)imidazole ribonucleotide mutase: purE (CGC49_01580).
Step 8: 1-(5-Phospho-D-ribosyl)-5-amino-4-imidazolecarboxylate <=> 1-(5'-Phosphoribosyl)-5-amino-4-(N-succinocarboxamide)-imidazole. ATP + 1-(5-Phospho-D-ribosyl)-5-amino-4-imidazolecarboxylate + L-Aspartate <=> ADP + Orthophosphate + 1-(5'-Phosphoribosyl)-5-amino-4-(N-succinocarboxamide)-imidazole (R04591, EC 6.3.2.6). Catalysed by phosphoribosylaminoimidazole-succinocarboxamide synthase: CGC49_05275.
Step 9: 1-(5'-Phosphoribosyl)-5-amino-4-(N-succinocarboxamide)-imidazole <=> 1-(5'-Phosphoribosyl)-5-amino-4-imidazolecarboxamide. 1-(5'-Phosphoribosyl)-5-amino-4-(N-succinocarboxamide)-imidazole <=> Fumarate + 1-(5'-Phosphoribosyl)-5-amino-4-imidazolecarboxamide (R04559, EC 4.3.2.2). Catalysed by adenylosuccinate lyase: CGC49_02400.
Step 10: 1-(5'-Phosphoribosyl)-5-amino-4-imidazolecarboxamide <=> 1-(5'-Phosphoribosyl)-5-formamido-4-imidazolecarboxamide. 10-Formyltetrahydrofolate + 1-(5'-Phosphoribosyl)-5-amino-4-imidazolecarboxamide <=> Tetrahydrofolate + 1-(5'-Phosphoribosyl)-5-formamido-4-imidazolecarboxamide (R04560, EC 2.1.2.3). Catalysed by phosphoribosylaminoimidazolecarboxamide formyltransferase / IMP cyclohydrolase: CGC49_00120.
Step 11: 1-(5'-Phosphoribosyl)-5-formamido-4-imidazolecarboxamide <=> IMP. IMP + H2O <=> 1-(5'-Phosphoribosyl)-5-formamido-4-imidazolecarboxamide (R01127, EC 3.5.4.10). Catalysed by phosphoribosylaminoimidazolecarboxamide formyltransferase / IMP cyclohydrolase: CGC49_00120.

Heme biosynthesis, plants and bacteria, glutamate => heme (module M00121, complete in this genome):
Step 1: L-Glutamate <=> L-Glutamyl-tRNA(Glu). tRNA(Glu) + L-Glutamate + ATP <=> L-Glutamyl-tRNA(Glu) + Diphosphate + AMP (R05578, EC 6.1.1.17). Catalysed by glutamyl-tRNA synthetase: CGC49_03615.
Step 2: L-Glutamyl-tRNA(Glu) <=> (S)-4-Amino-5-oxopentanoate. L-Glutamyl-tRNA(Glu) + NADPH + H+ <=> (S)-4-Amino-5-oxopentanoate + tRNA(Glu) + NADP+ (R04109, EC 1.2.1.70). Catalysed by glutamyl-tRNA reductase: hemA (CGC49_08520).
Step 3: (S)-4-Amino-5-oxopentanoate <=> 5-Aminolevulinate. 5-Aminolevulinate <=> (S)-4-Amino-5-oxopentanoate (R02272, EC 5.4.3.8). Catalysed by glutamate-1-semialdehyde 2,1-aminomutase: hemL (CGC49_10190).
Step 4: 5-Aminolevulinate <=> Porphobilinogen. 2 5-Aminolevulinate <=> Porphobilinogen + 2 H2O (R00036, EC 4.2.1.24). Catalysed by porphobilinogen synthase: CGC49_07505.
Step 5: Porphobilinogen <=> Hydroxymethylbilane. 4 Porphobilinogen + H2O <=> Hydroxymethylbilane + 4 Ammonia (R00084, EC 2.5.1.61). Catalysed by hydroxymethylbilane synthase: CGC49_08215.
Step 6: Hydroxymethylbilane <=> Uroporphyrinogen III. Hydroxymethylbilane <=> Uroporphyrinogen III + H2O (R03165, EC 4.2.1.75). Catalysed by uroporphyrinogen-III synthase: CGC49_06275, CGC49_08425.
Step 7: Uroporphyrinogen III <=> Coproporphyrinogen III. Uroporphyrinogen III <=> Coproporphyrinogen III + 4 CO2 (R03197, EC 4.1.1.37). Catalysed by uroporphyrinogen decarboxylase: hemE (CGC49_00630).
Step 8: Coproporphyrinogen III <=> Protoporphyrinogen IX. Coproporphyrinogen III + 2 S-Adenosyl-L-methionine <=> Protoporphyrinogen IX + 2 CO2 + 2 L-Methionine + 2 5'-Deoxyadenosine (R06895, EC 1.3.98.3). Catalysed by oxygen-independent coproporphyrinogen III oxidase: hemN (CGC49_02390).
Step 9: Protoporphyrinogen IX <=> Protoporphyrin. Protoporphyrinogen IX + 3 Quinone <=> Protoporphyrin + 3 Hydroquinone (R09489, EC 1.3.5.3). Catalysed by menaquinone-dependent protoporphyrinogen oxidase: CGC49_01750.
Step 10: Protoporphyrin <=> Heme. Protoporphyrin + Fe2+ <=> Heme + 2 H+ (R00310, EC 4.98.1.1). Catalysed by protoporphyrin/coproporphyrin ferrochelatase: CGC49_01745.

Deoxyribonucleotide biosynthesis, ADP/GDP/CDP/UDP => dATP/dGTP/dCTP/dUTP (module M00053, complete in this genome):
Step 1: ADP <=> dADP. dADP + Thioredoxin disulfide + H2O <=> Thioredoxin + ADP (R02017, EC 1.17.4.1). Catalysed by ribonucleoside-diphosphate reductase alpha chain: CGC49_00910; ribonucleoside-diphosphate reductase beta chain: CGC49_01845.
Step 2: dADP <=> dATP. ATP + dADP <=> ADP + dATP (R01137, EC 2.7.4.6). Catalysed by nucleoside-diphosphate kinase: CGC49_07715.
Step 3: New starting compound: GDP <=> dGDP. dGDP + Thioredoxin disulfide + H2O <=> GDP + Thioredoxin (R02019, EC 1.17.4.1). Catalysed by ribonucleoside-diphosphate reductase alpha chain: CGC49_00910; ribonucleoside-diphosphate reductase beta chain: CGC49_01845.
Step 4: dGDP <=> dGTP. ATP + dGDP <=> ADP + dGTP (R01857, EC 2.7.4.6). Catalysed by nucleoside-diphosphate kinase: CGC49_07715.
Step 5: New starting compound: CDP <=> dCDP. dCDP + Thioredoxin disulfide + H2O <=> Thioredoxin + CDP (R02024, EC 1.17.4.1). Catalysed by ribonucleoside-diphosphate reductase alpha chain: CGC49_00910; ribonucleoside-diphosphate reductase beta chain: CGC49_01845.
Step 6: dCDP <=> dCTP. ATP + dCDP <=> ADP + dCTP (R02326, EC 2.7.4.6). Catalysed by nucleoside-diphosphate kinase: CGC49_07715.
Step 7: New starting compound: UDP <=> dUDP. dUDP + Thioredoxin disulfide + H2O <=> Thioredoxin + UDP (R02018, EC 1.17.4.1). Catalysed by ribonucleoside-diphosphate reductase alpha chain: CGC49_00910; ribonucleoside-diphosphate reductase beta chain: CGC49_01845.
Step 8: dUDP <=> dUTP. ATP + dUDP <=> ADP + dUTP (R02331, EC 2.7.4.6). Catalysed by nucleoside-diphosphate kinase: CGC49_07715.

Gluconeogenesis, oxaloacetate => fructose-6P (module M00003, complete in this genome):
Step 1: Oxaloacetate <=> Phosphoenolpyruvate. ATP + Oxaloacetate <=> ADP + Phosphoenolpyruvate + CO2 (R00341, EC 4.1.1.49). Catalysed by phosphoenolpyruvate carboxykinase (ATP): pckA (CGC49_10165).
Step 2: Phosphoenolpyruvate <=> 2-Phospho-D-glycerate. 2-Phospho-D-glycerate <=> Phosphoenolpyruvate + H2O (R00658, EC 4.2.1.11). Catalysed by enolase 1/2/3: CGC49_10015.
Step 3: 2-Phospho-D-glycerate <=> 3-Phospho-D-glycerate (R01518, EC 5.4.2.11). Catalysed by 2,3-bisphosphoglycerate-dependent phosphoglycerate mutase: gpmA (CGC49_01730).
Step 4: 3-Phospho-D-glycerate <=> 3-Phospho-D-glyceroyl phosphate. ATP + 3-Phospho-D-glycerate <=> ADP + 3-Phospho-D-glyceroyl phosphate (R01512, EC 2.7.2.3). Catalysed by phosphoglycerate kinase: pgk (CGC49_08995).
Step 5: 3-Phospho-D-glyceroyl phosphate <=> D-Glyceraldehyde 3-phosphate. D-Glyceraldehyde 3-phosphate + Orthophosphate + NAD+ <=> 3-Phospho-D-glyceroyl phosphate + NADH + H+ (R01061, EC 1.2.1.12). Catalysed by glyceraldehyde 3-phosphate dehydrogenase (phosphorylating): gap (CGC49_00785).
Step 6: D-Glyceraldehyde 3-phosphate <=> Glycerone phosphate (R01015, EC 5.3.1.1). Catalysed by triosephosphate isomerase (TIM): CGC49_00625.
Step 7: Glycerone phosphate + D-Glyceraldehyde 3-phosphate <=> D-Fructose 1,6-bisphosphate. D-Fructose 1,6-bisphosphate <=> Glycerone phosphate + D-Glyceraldehyde 3-phosphate (R01068, EC 4.1.2.13). Catalysed by fructose-bisphosphate aldolase, class II: CGC49_00440.
Step 8: D-Fructose 1,6-bisphosphate <=> D-Fructose 6-phosphate. D-Fructose 1,6-bisphosphate + H2O <=> D-Fructose 6-phosphate + Orthophosphate (R00762, EC 3.1.3.11). Catalysed by fructose-1,6-bisphosphatase I: CGC49_07320.

Guanine ribonucleotide biosynthesis, IMP => GDP,GTP (module M00050, complete in this genome):
Step 1: IMP <=> Xanthosine 5'-phosphate. IMP + NAD+ + H2O <=> Xanthosine 5'-phosphate + NADH + H+ (R01130, EC 1.1.1.205). Catalysed by IMP dehydrogenase: CGC49_10230.
Step 2: Xanthosine 5'-phosphate <=> GMP. ATP + Xanthosine 5'-phosphate + Ammonia <=> AMP + Diphosphate + GMP (R01230, EC 6.3.5.2). Catalysed by GMP synthase (glutamine-hydrolysing): CGC49_00165. Alternatively: ATP + Xanthosine 5'-phosphate + L-Glutamine + H2O <=> AMP + Diphosphate + GMP + L-Glutamate (R01231, EC 6.3.5.2). Catalysed by GMP synthase (glutamine-hydrolysing): CGC49_00165.
Step 3: GMP <=> GDP. ATP + GMP <=> ADP + GDP (R00332, EC 2.7.4.8). Catalysed by guanylate kinase: CGC49_00560.
Step 4: GDP <=> GTP. ATP + GDP <=> ADP + GTP (R00330, EC 2.7.4.6). Catalysed by nucleoside-diphosphate kinase: CGC49_07715.

Pyrimidine ribonucleotide biosynthesis, UMP => UDP/UTP,CDP/CTP (module M00052, complete in this genome):
Step 1: UMP <=> UDP. ATP + UMP <=> ADP + UDP (R00158, EC 2.7.4.22). Catalysed by uridylate kinase: CGC49_02545.
Step 2: UDP <=> UTP. ATP + UDP <=> ADP + UTP (R00156, EC 2.7.4.6). Catalysed by nucleoside-diphosphate kinase: CGC49_07715.
Step 3: UTP <=> CTP. ATP + UTP + Ammonia <=> ADP + Orthophosphate + CTP (R00571, EC 6.3.4.2). Catalysed by CTP synthase: CGC49_01740. Alternatively: ATP + UTP + L-Glutamine + H2O <=> ADP + Orthophosphate + CTP + L-Glutamate (R00573, EC 6.3.4.2). Catalysed by CTP synthase: CGC49_01740.
Step 4: CTP <=> CDP. ATP + CDP <=> ADP + CTP (R00570, EC 2.7.4.6). Catalysed by nucleoside-diphosphate kinase: CGC49_07715.

Pentose phosphate pathway, non-oxidative phase, fructose-6P => ribose-5P (module M00007, complete in this genome):
Step 1: D-Fructose 6-phosphate + D-Glyceraldehyde 3-phosphate <=> D-Erythrose 4-phosphate + D-Xylulose 5-phosphate (R01067, EC 2.2.1.1). Catalysed by transketolase: CGC49_10410, CGC49_10440.
Step 2: D-Erythrose 4-phosphate + D-Fructose 6-phosphate <=> Sedoheptulose 7-phosphate + D-Glyceraldehyde 3-phosphate. Sedoheptulose 7-phosphate + D-Glyceraldehyde 3-phosphate <=> D-Erythrose 4-phosphate + D-Fructose 6-phosphate (R08575, EC 2.2.1.2). Catalysed by transaldolase: fsa (CGC49_09145).
Step 3: Sedoheptulose 7-phosphate + D-Glyceraldehyde 3-phosphate <=> D-Ribose 5-phosphate + D-Xylulose 5-phosphate (R01641, EC 2.2.1.1). Catalysed by transketolase: CGC49_10410, CGC49_10440.
Step 4: D-Xylulose 5-phosphate <=> D-Ribulose 5-phosphate. D-Ribulose 5-phosphate <=> D-Xylulose 5-phosphate (R01529, EC 5.1.3.1). Catalysed by ribulose-phosphate 3-epimerase: CGC49_02465.
Step 5: D-Ribulose 5-phosphate <=> D-Ribose 5-phosphate. D-Ribose 5-phosphate <=> D-Ribulose 5-phosphate (R01056, EC 5.3.1.6). Catalysed by ribose 5-phosphate isomerase B: rpiB (CGC49_06915).

Coenzyme A biosynthesis, pantothenate => CoA (module M00120, complete in this genome):
Step 1: Pantothenate <=> D-4'-Phosphopantothenate. ATP + Pantothenate <=> ADP + D-4'-Phosphopantothenate (R03018, EC 2.7.1.33). Catalysed by type III pantothenate kinase: CGC49_04090.
Step 2: D-4'-Phosphopantothenate <=> (R)-4'-Phosphopantothenoyl-L-cysteine. CTP + D-4'-Phosphopantothenate + L-Cysteine <=> CMP + Diphosphate + (R)-4'-Phosphopantothenoyl-L-cysteine (R04231, EC 6.3.2.5). Catalysed by phosphopantothenoylcysteine decarboxylase / phosphopantothenate---cysteine ligase: coaBC (CGC49_02330).
Step 3: (R)-4'-Phosphopantothenoyl-L-cysteine <=> Pantetheine 4'-phosphate. (R)-4'-Phosphopantothenoyl-L-cysteine <=> Pantetheine 4'-phosphate + CO2 (R03269, EC 4.1.1.36). Catalysed by phosphopantothenoylcysteine decarboxylase / phosphopantothenate---cysteine ligase: coaBC.
Step 4: Pantetheine 4'-phosphate <=> Dephospho-CoA. ATP + Pantetheine 4'-phosphate <=> Diphosphate + Dephospho-CoA (R03035, EC 2.7.7.3). Catalysed by pantetheine-phosphate adenylyltransferase: CGC49_00095.
Step 5: Dephospho-CoA <=> CoA. ATP + Dephospho-CoA <=> ADP + CoA (R00130, EC 2.7.1.24). Catalysed by dephospho-CoA kinase: CGC49_10210.

Biotin biosynthesis, pimeloyl-ACP/CoA => biotin (module M00123, complete in this genome):
Step 1: Pimeloyl-[acyl-carrier protein] <=> 8-Amino-7-oxononanoate. Pimeloyl-[acyl-carrier protein] + L-Alanine <=> 8-Amino-7-oxononanoate + Acyl-carrier protein + CO2 (R10124, EC 2.3.1.47). Catalysed by 8-amino-7-oxononanoate synthase: CGC49_05640.
